Glutathione metabolism in Thermococcus sp. (strain CGMCC 1.5172 / 4557)
Subsystem of Path2Models BMID000000140922, a genome-scale metabolic model of Thermococcus sp. (strain CGMCC 1.5172 / 4557). It holds 3 reactions and 2 genes.
The model assigns no subsystems; reactions are grouped by the KEGG pathway of their KEGG reaction, so a group may be only a fragment of its pathway. Arrows are two-way because the pipeline did not curate directions.

reaction | equation | compartment | EC | gene rule | PMID
S-adenosylmethioninamine:spermidine 3-aminopropyltransferase | H(+) + 5'-S-methyl-5'-thioadenosine + spermine(4+) <=> spermidine(3+) + S-adenosylmethioninaminium | intracellular | 2.5.1.16, 2.5.1.22 | speE | -
S-adenosylmethioninamine:putrescine 3-aminopropyltransferase | H(+) + spermidine(3+) + 5'-S-methyl-5'-thioadenosine <=> putrescine + S-adenosylmethioninaminium | intracellular | 2.5.1.16 | speE or MetaCyc_GHEX_1860_MONOMER | -
S-adenosylmethioninamine:cadaverine 3-aminopropyltransferase | H(+) + 5'-S-methyl-5'-thioadenosine + aminopropylcadaverine <=> S-adenosylmethioninaminium + cadaverine | intracellular | 2.5.1.16 | speE | -

Genes: speE, MetaCyc_GHEX_1860_MONOMER